Genome-scale model of Yarrowia lipolytica W29 (yhong075-sketch/iyali26_gem): Steroid biosynthesis
Organism: Yarrowia lipolytica
41 reactions and 21 genes.

1. acyl-CoA:sterol acyltransferase (oleoyl-CoA:episterol), ER membrane (R103), EC 2.3.1.26
   oleoyl-CoA + episterol ⇌ coenzyme A + episteryl oleate  (endosomal membrane)
   Genes: YALI1_F09747g [YALI1F09747g]
   Rhea 41480, 41481; MetaNetX MNXR168010

2. acyl-CoA:sterol acyltransferase (oleoyl-CoA:ergosterol), ER membrane (R104), EC 2.3.1.26
   oleoyl-CoA + ergosterol ⇌ coenzyme A + ergosteryl oleate  (endosomal membrane)
   Genes: YALI1_F09747g [YALI1F09747g]

3. acyl-CoA:sterol acyltransferase (oleoyl-CoA:fecosterol), ER membrane (R105), EC 2.3.1.26
   oleoyl-CoA + fecosterol ⇌ coenzyme A + fecosteryl oleate  (endosomal membrane)
   Genes: YALI1_F09747g [YALI1F09747g]

4. acyl-CoA:sterol acyltransferase (oleoyl-CoA:lanosterol), ER membrane (R106), EC 2.3.1.26
   oleoyl-CoA + lanosterol ⇌ coenzyme A + lanosteryl oleate  (endosomal membrane)
   Genes: YALI1_F09747g [YALI1F09747g]
   MetaNetX MNXR119159

5. acyl-CoA:sterol acyltransferase (oleoyl-CoA:zymosterol), ER membrane (R107), EC 2.3.1.26
   oleoyl-CoA + zymosterol ⇌ coenzyme A + zymosteryl oleate  (endosomal membrane)
   Genes: YALI1_F09747g [YALI1F09747g]
   Rhea 41476, 41477; MetaNetX MNXR168009

6. acyl-CoA:sterol acyltransferase (palmitoleoyl-CoA:episterol), ER membrane (R108), EC 2.3.1.26
   episterol + palmitoleoyl-CoA ⇌ coenzyme A + episteryl palmitoleate  (endosomal membrane)
   Genes: YALI1_F09747g [YALI1F09747g]
   Rhea 41480, 41481; MetaNetX MNXR168010

7. acyl-CoA:sterol acyltransferase (palmitoleoyl-CoA:ergosterol), ER membrane (R109), EC 2.3.1.26
   ergosterol + palmitoleoyl-CoA ⇌ coenzyme A + ergosteryl palmitoleate  (endosomal membrane)
   Genes: YALI1_F09747g [YALI1F09747g]

8. acyl-CoA:sterol acyltransferase (palmitoleoyl-CoA:fecosterol), ER membrane (R110), EC 2.3.1.26
   fecosterol + palmitoleoyl-CoA ⇌ coenzyme A + fecosteryl palmitoleate  (endosomal membrane)
   Genes: YALI1_F09747g [YALI1F09747g]

9. acyl-CoA:sterol acyltransferase (palmitoleoyl-CoA:lanosterol), ER membrane (R111), EC 2.3.1.26
   lanosterol + palmitoleoyl-CoA ⇌ coenzyme A + lanosteryl palmitoleate  (endosomal membrane)
   Genes: YALI1_F09747g [YALI1F09747g]
   MetaNetX MNXR119159

10. acyl-CoA:sterol acyltransferase (palmitoleoyl-CoA:zymosterol), ER membrane (R112), EC 2.3.1.26
   zymosterol + palmitoleoyl-CoA ⇌ coenzyme A + zymosteryl palmitoleate  (endosomal membrane)
   Genes: YALI1_F09747g [YALI1F09747g]
   Rhea 41476, 41477; MetaNetX MNXR168009

11. C-s24 sterol reductase (R188), EC 1.3.1.71
   H+_p+1 + NADPH + ergosta-5,7,22,24(28)-tetraen-3beta-ol → NADP(+)_C21H28N7O17P3 + ergosterol  (endoplasmic reticulum)
   Genes: YALI1_D24361g [YALI1D24361g]
   Rhea 18501, 18502; KEGG R05641; MetaNetX MNXR96407

12. lanosterol synthase (R519), EC 5.4.99.7, 5.4.99.-
   (S)-2,3-epoxysqualene → lanosterol  (cytoplasm)
   Genes: YALI1_F06787g [YALI1F06787g]
   Rhea 14621, 14622; KEGG R03199; MetaNetX MNXR145451

13. cytochrome P450 lanosterol 14-alpha-demethylase (NADP) (R251), EC 1.14.13.70, 1.14.14.154, 1.6.2.2, 1.6.2.4
   3 H+_p+1 + 3 NADPH + 3 oxygen + lanosterol → 4 H2O + formate + 3 NADP(+)_C21H28N7O17P3 + 4,4-dimethyl-5alpha-cholesta-8,14,24-trien-3beta-ol  (cytoplasm)
   Genes: YALI1_D05474g [YALI1D05474g] and YALI1_B07094g [YALI1B07094g] and (COBRAProtein214 [YALI1D14199g] or COBRAProtein213 [YALI1D06380g]) and YALI1_D15063g [YALI1D15063g]
   MetaNetX MNXR145450

14. C-14 sterol reductase (R176), EC 1.3.1.70
   H+_p+1 + NADPH + 4,4-dimethyl-5alpha-cholesta-8,14,24-trien-3beta-ol → NADP(+)_C21H28N7O17P3 + 14-demethyllanosterol  (cytoplasm)
   Genes: COBRAProtein211 [YALI1B30181g]
   Rhea 18561, 18562; KEGG R05639; MetaNetX MNXR149263

15. C-4 sterol methyl oxidase (4,4-dimethylzymosterol) (R185), EC 1.14.13.72
   3 H+_p+1 + 3 NADPH + 3 oxygen + 14-demethyllanosterol → 4 H2O + 3 NADP(+)_C21H28N7O17P3 + 4beta-methylzymosterol-4alpha-carboxylic acid  (cytoplasm)
   Genes: YALI1_F14958g [YALI1F14958g]
   MetaNetX MNXR136109

16. C-3 sterol dehydrogenase (4-methylzymosterol) (R179), EC 1.1.1.170
   NADP(+)_C21H28N7O17P3 + 4beta-methylzymosterol-4alpha-carboxylic acid → H+_p+1 + NADPH + carbon dioxide + 3-dehydro-4-methylzymosterol  (cytoplasm)
   Genes: YALI1_C30514g [YALI1C30514g]
   Rhea 47160, 47161; MetaNetX MNXR153123

17. C-22 sterol desaturase (NADP) (R177), EC 1.14.19.41, 1.6.2.2
   H+_p+1 + NADPH + oxygen + ergosta-5,7,24(28)-trien-3beta-ol → 2 H2O + NADP(+)_C21H28N7O17P3 + ergosta-5,7,22,24(28)-tetraen-3beta-ol  (cytoplasm)
   Genes: (COBRAProtein214 [YALI1D14199g] or COBRAProtein213 [YALI1D06380g]) and YALI1_A18344g [YALI1A18344g] and YALI1_D15063g [YALI1D15063g]
   Rhea 33467, 33468; KEGG R07506; MetaNetX MNXR149950

18. C-3 sterol dehydrogenase (R178), EC 1.1.1.170
   NADP(+)_C21H28N7O17P3 + zymosterol intermediate 1c → H+_p+1 + NADPH + carbon dioxide + zymosterol intermediate 2  (cytoplasm)
   Genes: YALI1_C30514g [YALI1C30514g]
   Rhea 47160, 47161; MetaNetX MNXR153123

19. C-3 sterol keto reductase (4-methylzymosterol) (R180), EC 1.1.1.270
   H+_p+1 + NADPH + 3-dehydro-4-methylzymosterol → NADP(+)_C21H28N7O17P3 + 4alpha-methylzymosterol  (cytoplasm)
   Genes: COBRAProtein217 [YALI1B22820g]
   MetaNetX MNXR117207

20. C-4 methyl sterol oxidase (R182), EC 1.14.13.72
   H+_p+1 + NADPH + oxygen + 4alpha-methylzymosterol → H2O + NADP(+)_C21H28N7O17P3 + zymosterol intermediate 1a  (cytoplasm)
   Genes: YALI1_F14958g [YALI1F14958g]
   MetaNetX MNXR96419

21. C-4 methyl sterol oxidase (R183), EC 1.14.13.72
   H+_p+1 + NADPH + oxygen + zymosterol intermediate 1a → 2 H2O + NADP(+)_C21H28N7O17P3 + zymosterol intermediate 1b  (cytoplasm)
   Genes: YALI1_F14958g [YALI1F14958g]
   MetaNetX MNXR96419

22. C-4 methyl sterol oxidase (R184), EC 1.14.13.72
   H+_p+1 + NADPH + oxygen + zymosterol intermediate 1b → H2O + NADP(+)_C21H28N7O17P3 + zymosterol intermediate 1c  (cytoplasm)
   Genes: YALI1_F14958g [YALI1F14958g]
   MetaNetX MNXR96419

23. C-3 sterol keto reductase (zymosterol) (R181), EC 1.1.1.270
   H+_p+1 + NADPH + zymosterol intermediate 2 → NADP(+)_C21H28N7O17P3 + zymosterol  (cytoplasm)
   Genes: COBRAProtein217 [YALI1B22820g]
   Rhea 33459, 33460; KEGG R12405; MetaNetX MNXR151379

24. S-adenosyl-methionine delta-24-sterol-c-methyltransferase (R716), EC 2.1.1.41
   S-adenosyl-L-methionine + zymosterol → S-adenosyl-L-homocysteine + fecosterol + H+_p+1  (cytoplasm)
   Genes: COBRAProtein613 [YALI1F12138g]
   Rhea 21128, 21129; KEGG R04427; MetaNetX MNXR197765

25. C-5 sterol desaturase (R186), EC 1.14.21.6
   H+_p+1 + NADPH + oxygen + episterol → 2 H2O + NADP(+)_C21H28N7O17P3 + ergosta-5,7,24(28)-trien-3beta-ol  (cytoplasm)
   Genes: YALI1_D26496g [YALI1D26496g]
   MetaNetX MNXR96423

26. squalene synthase (R739), EC 2.5.1.21
   7 H+_p+1 + NADPH + 2 farnesyl diphosphate → NADP(+)_C21H28N7O17P3 + 2 diphosphate + squalene  (cytoplasm)
   Genes: COBRAProtein627 [YALI1A09939g]
   MetaNetX MNXR197772

27. C-8 sterol isomerase (R187), EC 5.-.-.-
   fecosterol → episterol  (cytoplasm)
   Genes: YALI1_B22375g [YALI1B22375g] or YALI1_E38034g [YALI1E38034g]
   Rhea 33435, 33436; KEGG R07497; MetaNetX MNXR96432

28. squalene epoxidase (NAD) (R737), EC 1.14.13.132, 1.14.14.17, 1.6.2.2
   oxygen + NADH + squalene → H2O + (S)-2,3-epoxysqualene + NAD  (endoplasmic reticulum)
   Genes: YALI1_E18961g [YALI1E18961g] and (COBRAProtein214 [YALI1D14199g] or COBRAProtein213 [YALI1D06380g]) and YALI1_D15063g [YALI1D15063g]
   MetaNetX MNXR104528

29. squalene epoxidase (NADP) (R738), EC 1.14.13.132, 1.14.14.17
   H+_p+1 + NADPH + oxygen + squalene → NADP(+)_C21H28N7O17P3 + H2O + (S)-2,3-epoxysqualene  (endoplasmic reticulum)
   Genes: YALI1_E18961g [YALI1E18961g]
   MetaNetX MNXR146441

30. ergosteryl ester hydrolase (16:1), lipid particle (R1557)
   ergosteryl palmitoleate + H2O → ergosterol + palmitoleate  (lipid particle)
   Genes: YALI1_E37982g [YALI1E37982g] or COBRAProtein895 [YALI1E00907g]

31. ergosteryl ester hydrolase (18:1), lipid particle (R1558)
   H2O + ergosteryl oleate → ergosterol + oleate  (lipid particle)
   Genes: YALI1_E37982g [YALI1E37982g] or COBRAProtein895 [YALI1E00907g]

32. episteryl ester hydrolase (16:1), lipid particle (R1559)
   H2O + episteryl palmitoleate → palmitoleate + episterol  (lipid particle)
   Genes: COBRAProtein895 [YALI1E00907g]

33. episteryl ester hydrolase (18:1), lipid particle (R1560)
   H2O + episteryl oleate → oleate + episterol  (lipid particle)
   Genes: COBRAProtein895 [YALI1E00907g]

34. fecosteryl ester hydrolase (16:1), lipid particle (R1561)
   H2O + fecosteryl palmitoleate → palmitoleate + fecosterol  (lipid particle)
   Genes: COBRAProtein895 [YALI1E00907g]

35. fecosteryl ester hydrolase (18:1), lipid particle (R1562)
   H2O + fecosteryl oleate → oleate + fecosterol  (lipid particle)
   Genes: COBRAProtein895 [YALI1E00907g]

36. lanosteryl ester hydrolase (16:1), lipid particle (R1563)
   H2O + lanosteryl palmitoleate → palmitoleate + lanosterol  (lipid particle)
   Genes: COBRAProtein895 [YALI1E00907g]

37. lanosteryl ester hydrolase (18:1), lipid particle (R1564)
   H2O + lanosteryl oleate → oleate + lanosterol  (lipid particle)
   Genes: COBRAProtein895 [YALI1E00907g]

38. zymosteryl ester hydrolase (16:1), lipid particle (R1565)
   H2O + zymosteryl palmitoleate → palmitoleate + zymosterol  (lipid particle)
   Genes: COBRAProtein895 [YALI1E00907g]

39. zymosteryl ester hydrolase (18:1), lipid particle (R1566)
   H2O + zymosteryl oleate → oleate + zymosterol  (lipid particle)
   Genes: COBRAProtein895 [YALI1E00907g]

40. zymosteryl ester hydrolase (16:1), cell envelope (R1567)
   H2O + zymosteryl palmitoleate → zymosterol + palmitoleate  (endosome)
   Genes: COBRAProtein895 [YALI1E00907g]

41. zymosteryl ester hydrolase (18:1), cell envelope (R1568)
   H2O + zymosteryl oleate → zymosterol + oleate  (endosome)
   Genes: COBRAProtein895 [YALI1E00907g]

Genes: YALI1_F09747g, COBRAProtein211, COBRAProtein214, COBRAProtein213, YALI1_A18344g, YALI1_D15063g, YALI1_C30514g, COBRAProtein217, YALI1_F14958g, YALI1_D26496g, YALI1_B22375g, YALI1_E38034g, YALI1_D24361g, YALI1_D05474g, YALI1_B07094g, YALI1_F06787g, COBRAProtein613, YALI1_E18961g, COBRAProtein627, YALI1_E37982g, COBRAProtein895